One subsystem of Path2Models BMID000000141335, a genome-scale metabolic model of Lactobacillus reuteri (strain JCM 1112): 1 reaction and 1 gene.
The model assigns no subsystems; reactions are grouped by the KEGG pathway of their KEGG reaction, so a group may be only a fragment of its pathway. Arrows are two-way because the pipeline did not curate directions.

reaction | equation | compartment | EC | gene rule | PMID
R05551 | H2O + acrylamide <=> acrylate + NH4(+) | intracellular | 3.5.1.4, 3.5.1.49 | MetaCyc_GHNR_860_MONOMER | -

Subsystem: Styrene degradation